A KEGG organism pathway
Organism: Staphylococcus aureus subsp. aureus MSSA476 (MSSA) (Prokaryotes > Bacteria > Bacilli > Staphylococcus)
Derived from the reference map by orthology, which does not show that the pathway is active here.

## Reaction sequence 1
(1) UDP-N-acetyl-alpha-D-glucosamine => UDP-2-acetamido-2,6-dideoxy-beta-L-arabino-hexos-4-ulose. UDP-N-acetyl-alpha-D-glucosamine <=> UDP-2-acetamido-2,6-dideoxy-beta-L-arabino-hexos-4-ulose + H2O (R09697, EC 4.2.1.115). Catalysed by UDP-N-acetylglucosamine 4,6-dehydratase: SAS0128.
(2) UDP-2-acetamido-2,6-dideoxy-beta-L-arabino-hexos-4-ulose <=> UDP-2-acetamido-2,6-dideoxy-beta-L-lyxo-4-hexulose (R12553, EC 1.1.1.367). Catalysed by UDP-2-acetamido-2,6-beta-L-arabino-hexul-4-ose reductase: SAS0129.
(3) UDP-2-acetamido-2,6-dideoxy-beta-L-lyxo-4-hexulose => UDP-2-acetamido-2,6-dideoxy-beta-L-talose. UDP-2-acetamido-2,6-dideoxy-beta-L-lyxo-4-hexulose + NADPH + H+ <=> UDP-2-acetamido-2,6-dideoxy-beta-L-talose + NADP+ (R12552, EC 1.1.1.367). Catalysed by UDP-2-acetamido-2,6-beta-L-arabino-hexul-4-ose reductase: SAS0129.
(4) UDP-2-acetamido-2,6-dideoxy-beta-L-talose <=> UDP-N-acetyl-beta-L-fucosamine (R10676, EC 5.1.3.28). Catalysed by UDP-N-acetyl-L-fucosamine synthase: SAS0130.

## Reaction sequence 2
(1) UDP-N-acetyl-alpha-D-glucosamine <=> UDP-N-acetyl-D-mannosamine (R00420, EC 5.1.3.14). Catalysed by UDP-N-acetylglucosamine 2-epimerase (non-hydrolysing): SAS0139, SAS2014.
(2) UDP-N-acetyl-D-mannosamine => UDP-N-acetyl-D-mannosaminouronate. UDP-N-acetyl-D-mannosamine + 2 NAD+ + H2O <=> UDP-N-acetyl-D-mannosaminouronate + 2 NADH + 2 H+ (R03317, EC 1.1.1.336). Catalysed by UDP-N-acetyl-D-mannosaminuronic acid dehydrogenase: SAS0138.

## Further reactions
  UDP-N-acetyl-alpha-D-glucosamine => UDP-2-acetamido-4-dehydro-2,6-dideoxyglucose. UDP-N-acetyl-alpha-D-glucosamine <=> UDP-2-acetamido-4-dehydro-2,6-dideoxyglucose + H2O (R10266, EC 4.2.1.135). Catalysed by UDP-N-acetylglucosamine 4,6-dehydratase: SAS0127.
  N-Acetylneuraminate => N-Acetyl-D-mannosamine. N-Acetylneuraminate <=> N-Acetyl-D-mannosamine + Pyruvate (R01811, EC 4.1.3.3). Catalysed by N-acetylneuraminate lyase: SAS0292.
  D-Glucose 1-phosphate <=> UDP-glucose. UTP + D-Glucose 1-phosphate <=> Diphosphate + UDP-glucose (R00289, EC 2.7.7.9). Catalysed by UTP--glucose-1-phosphate uridylyltransferase: SAS2386.
  N-Acetyl-alpha-D-glucosamine 1-phosphate => UDP-N-acetyl-alpha-D-glucosamine. UTP + N-Acetyl-alpha-D-glucosamine 1-phosphate <=> Diphosphate + UDP-N-acetyl-alpha-D-glucosamine (R00416, EC 2.7.7.23). Catalysed by bifunctional UDP-N-acetylglucosamine pyrophosphorylase / glucosamine-1-phosphate N-acetyltransferase: SAS0456.

Name of this pathway: O-Antigen nucleotide sugar biosynthesis - Staphylococcus aureus subsp. aureus MSSA476 (MSSA)
KEGG pathway sas00541
Class: Metabolism > Glycan biosynthesis and metabolism

## Modules complete in this genome
  UDP-L-FucNAc biosynthesis, UDP-GlcNAc => UDP-L-FucNAc (M00923)
  UDP-ManNAcA biosynthesis, UDP-GlcNAc => UDP-ManNAcA (M01014)
